Transport, extracellular in an organism or community that the file does not name
Subsystem of C2M11 (sirno/niche_expansion_data), a genome-scale metabolic model of an organism or community that the file does not name. It holds 38 reactions and 35 genes.
The model file names no subsystems; reactions are grouped by the subsystem or pathway that their identifiers have in BiGG, VMH, KEGG or MetaCyc, so a group may be only a fragment of its pathway.

reaction | equation | compartment | EC | gene rule | PMID
Acetaldehyde reversible transport | Acetaldehyde [extracellular space] <-> Acetaldehyde [cytosol] | several | - | none (spontaneous) | -
N-acetyl-D-mannosamine transport via PTS | Phosphoenolpyruvate [cytosol] + N-Acetyl-D-mannosamine [extracellular space] -> N-Acetyl-D-mannosamine 6-phosphate [cytosol] + Pyruvate [cytosol] | several | - | SEED_fig_6666666_304725_peg_1540 and SEED_fig_6666666_304725_peg_752 | -
L alanine reversible transport via proton symport | L-Alanine [extracellular space] + H+ [extracellular space] <-> L-Alanine [cytosol] + H+ [cytosol] | several | - | SEED_fig_6666666_304725_peg_1282 or SEED_fig_6666666_304725_peg_2826 | -
Alanine-Sodium symporter | L-Alanine [extracellular space] + Sodium [extracellular space] -> L-Alanine [cytosol] + Sodium [cytosol] | several | - | SEED_fig_6666666_304725_peg_2826 | -
L arganine reversible transport via proton symport | L-Arginine [extracellular space] + H+ [extracellular space] -> L-Arginine [cytosol] + H+ [cytosol] | several | - | SEED_fig_6666666_304725_peg_1636 | -
Benzoate transport (diffusion) | Benzoate [extracellular space] <-> Benzoate [cytosol] | several | - | none (spontaneous) | -
Choline transport via proton symport | Choline [extracellular space] + H+ [extracellular space] <-> Choline [cytosol] + H+ [cytosol] | several | - | SEED_fig_6666666_304725_peg_1699 | -
CO2 transporter via diffusion | CO2 [extracellular space] <-> CO2 [cytosol] | several | - | none (spontaneous) | -
Deoxyadenosine transport in via proton symport | Deoxyadenosine [extracellular space] + H+ [extracellular space] -> Deoxyadenosine [cytosol] + H+ [cytosol] | several | - | SEED_fig_6666666_304725_peg_1799 | -
Deoxycytidine transport in via proton symport | Deoxycytidine [extracellular space] + H+ [extracellular space] -> Deoxycytidine [cytosol] + H+ [cytosol] | several | - | SEED_fig_6666666_304725_peg_1799 | -
D lactate transport via proton symport | H+ [extracellular space] + D-Lactate [extracellular space] <-> H+ [cytosol] + D-Lactate [cytosol] | several | - | - | -
Deoxyribose transport via ABC system | ATP [cytosol] + H2O [cytosol] + Deoxyribose [extracellular space] -> ADP [cytosol] + H+ [cytosol] + Phosphate [cytosol] + Deoxyribose [cytosol] | several | - | SEED_fig_6666666_304725_peg_428 and SEED_fig_6666666_304725_peg_643 | -
Deoxyuridine transport in via proton symport | Deoxyuridine [extracellular space] + H+ [extracellular space] -> Deoxyuridine [cytosol] + H+ [cytosol] | several | - | SEED_fig_6666666_304725_peg_1799 | -
Ethanolamine transport via diffusion  extracellular | Ethanolamine [extracellular space] <-> Ethanolamine [cytosol] | several | - | - | -
Fructose transport via PEP:Pyr PTS (f6p generating) | Phosphoenolpyruvate [cytosol] + D-Fructose [extracellular space] -> D-Fructose 6-phosphate [cytosol] + Pyruvate [cytosol] | several | - | SEED_fig_6666666_304725_peg_1540 and SEED_fig_6666666_304725_peg_752 | -
L-fucose transport via proton symport | L-Fucose [extracellular space] + H+ [extracellular space] <-> L-Fucose [cytosol] + H+ [cytosol] | several | - | SEED_fig_6666666_304725_peg_1346 | -
D-glucose transport in via proton symport | D-Glucose [extracellular space] + H+ [extracellular space] -> D-Glucose [cytosol] + H+ [cytosol] | several | - | SEED_fig_6666666_304725_peg_3120 | -
Glycine reversible transport via proton symport | Glycine [extracellular space] + H+ [extracellular space] <-> Glycine [cytosol] + H+ [cytosol] | several | - | SEED_fig_6666666_304725_peg_2826 | -
H2O transport via diffusion | H2O [extracellular space] <-> H2O [cytosol] | several | - | SEED_fig_6666666_304725_peg_2083 (can also be spontaneous) | -
H2St | Hydrogen sulfide [extracellular space] <-> Hydrogen sulfide [cytosol] | several | - | none (spontaneous) | -
Potassium reversible transport  via proton symport | H+ [extracellular space] + Potassium [extracellular space] -> H+ [cytosol] + Potassium [cytosol] | several | - | SEED_fig_6666666_304725_peg_1302 or SEED_fig_6666666_304725_peg_2591 | -
Lactose transport via proton symport | H+ [extracellular space] + Lactose [extracellular space] <-> H+ [cytosol] + Lactose [cytosol] | several | - | - | -
Maltopentaose transport via ABC system | ATP [cytosol] + H2O [cytosol] + Maltopentaose [extracellular space] -> ADP [cytosol] + H+ [cytosol] + Maltopentaose [cytosol] + Phosphate [cytosol] | several | - | SEED_fig_6666666_304725_peg_1033 | -
Maltotetraose transport via ABC system | ATP [cytosol] + H2O [cytosol] + Maltotetraose [extracellular space] -> ADP [cytosol] + H+ [cytosol] + Maltotetraose [cytosol] + Phosphate [cytosol] | several | 3.6.3 | SEED_fig_6666666_304725_peg_1033 | -
Melibiose transport in via symport | H+ [extracellular space] + Melibiose [extracellular space] -> H+ [cytosol] + Melibiose [cytosol] | several | - | - | -
Sodium proton antiporter  HNA is 11 | Sodium [cytosol] + H+ [extracellular space] -> H+ [cytosol] + Sodium [extracellular space] | several | - | SEED_fig_6666666_304725_peg_1828 or SEED_fig_6666666_304725_peg_1863 or SEED_fig_6666666_304725_peg_1991 or SEED_fig_6666666_304725_peg_1992 or SEED_fig_6666666_304725_peg_1993 or SEED_fig_6666666_304725_peg_1994 or SEED_fig_6666666_304725_peg_1995 or SEED_fig_6666666_304725_peg_2986 or SEED_fig_6666666_304725_peg_3263 or (SEED_fig_6666666_304725_peg_1991 and SEED_fig_6666666_304725_peg_1992) or (SEED_fig_6666666_304725_peg_1991 and SEED_fig_6666666_304725_peg_1994) or (SEED_fig_6666666_304725_peg_1991 and SEED_fig_6666666_304725_peg_1996) or (SEED_fig_6666666_304725_peg_1991 and SEED_fig_6666666_304725_peg_1992 and SEED_fig_6666666_304725_peg_1994) or (SEED_fig_6666666_304725_peg_1991 and SEED_fig_6666666_304725_peg_1992 and SEED_fig_6666666_304725_peg_1996) or (SEED_fig_6666666_304725_peg_1991 and SEED_fig_6666666_304725_peg_1994 and SEED_fig_6666666_304725_peg_1996) or (SEED_fig_6666666_304725_peg_1991 and SEED_fig_6666666_304725_peg_1992 and SEED_fig_6666666_304725_peg_1994 and SEED_fig_6666666_304725_peg_1996) | -
Ammonia reversible transport | Ammonium [extracellular space] <-> Ammonium [cytosol] | several | - | SEED_fig_6666666_304725_peg_3133 (can also be spontaneous) | -
NMN permease | NMN [extracellular space] -> NMN [cytosol] | several | - | SEED_fig_6666666_304725_peg_2777 | -
O2 transport  diffusion | O2 [extracellular space] <-> O2 [cytosol] | several | - | none (spontaneous) | -
Phosphate reversible transport via symport | H+ [extracellular space] + Phosphate [extracellular space] <-> H+ [cytosol] + Phosphate [cytosol] | several | - | SEED_fig_6666666_304725_peg_1617 or SEED_fig_6666666_304725_peg_471 | -
L proline reversible transport via proton symport | H+ [extracellular space] + L-Proline [extracellular space] <-> H+ [cytosol] + L-Proline [cytosol] | several | - | SEED_fig_6666666_304725_peg_2132 or SEED_fig_6666666_304725_peg_3486 | -
Na+/Proline-L symporter | Sodium [extracellular space] + L-Proline [extracellular space] -> Sodium [cytosol] + L-Proline [cytosol] | several | - | SEED_fig_6666666_304725_peg_2132 | -
L-serine via sodium symport | Sodium [extracellular space] + L-Serine [extracellular space] -> Sodium [cytosol] + L-Serine [cytosol] | several | - | SEED_fig_6666666_304725_peg_2064 | -
SO4t4 2 | 2 Sodium [extracellular space] + Sulfate [extracellular space] -> 2 Sodium [cytosol] + Sulfate [cytosol] | several | - | SEED_fig_6666666_304725_peg_3424 | -
Spermidine transport out via proton antiport | Spermidine [cytosol] + H+ [extracellular space] -> H+ [cytosol] + Spermidine [extracellular space] | several | - | SEED_fig_6666666_304725_peg_1424 | -
Succinate transport via proton symport | H+ [extracellular space] + Succinate [extracellular space] <-> H+ [cytosol] + Succinate [cytosol] | several | - | SEED_fig_6666666_304725_peg_2030 | -
L-threonine  via sodium symport | Sodium [extracellular space] + L-Threonine [extracellular space] -> Sodium [cytosol] + L-Threonine [cytosol] | several | - | SEED_fig_6666666_304725_peg_2064 | -
Uridine transport in via proton symport | H+ [extracellular space] + Uridine [extracellular space] -> H+ [cytosol] + Uridine [cytosol] | several | - | SEED_fig_6666666_304725_peg_1799 | -